NAD metabolism in Escherichia coli KTE33
Subsystem of AGORA2 Escherichia coli KTE33, a genome-scale metabolic model of Escherichia coli KTE33, version 2.01. It holds 22 reactions and 28 genes.

- L-aspartate + H2O + O2 -> Hydrogen peroxide + Ammonium + Oxaloacetate in the cytosol. L-aspartate oxidase (EC 1.4.3.16), encoded by WP_001020196.1 or WEW_RS13045.
- L-aspartate + Fumarate -> H+ + Iminoaspartate + Succinate in the cytosol. L-aspartate oxidase (EC 1.4.3.16), no gene assigned.
- Dihydroxyacetone phosphate + Iminoaspartate -> 2 H2O + phosphate + quinolinate(2-) in the cytosol. quinolinate synthase (EC 4.1.99.-), encoded by 1169351.3.1813.peg.
- 2 H+ + 5-Phospho-alpha-D-ribose 1-diphosphate + quinolinate(2-) -> CO2 + Nicotinate D-ribonucleotide + Diphosphate in the cytosol. Nicotinate-Nucleotide Diphosphorylase (Carboxylating) (EC 2.4.2.19), encoded by 1169351.3.2437.peg.
- ATP + H+ + Nicotinate D-ribonucleotide -> Deamino-NAD+ + Diphosphate in the cytosol. Nicotinate-Nucleotide Adenylyltransferase (EC 2.7.7.1, 2.7.7.18), encoded by 1169351.3.1902_4.peg.
- ATP + Deamino-NAD+ + Ammonium -> AMP + H+ + NAD+ + Diphosphate in the cytosol. NAD synthase (nh3) (EC 6.3.1.5, 6.3.5.1), encoded by 1169351.3.350.peg.
- ATP + Deamino-NAD+ + L-glutamine + H2O -> AMP + L-glutamate + H+ + NAD+ + Diphosphate in the cytosol. NAD Synthase (Glutamine-Hydrolysing) (EC 6.3.5.1), encoded by WP_016158800.1.
- Deamino-NAD+ + H2O <-> AMP + 2 H+ + Nicotinate D-ribonucleotide in the cytosol. Deamino-NAD+ Nucleotidohydrolase (EC 3.6.1.9), encoded by WP_010349502.1.
- 5,6-Dimethylbenzimidazole + Nicotinate D-ribonucleotide -> N1-(5-Phospho-alpha-D-ribosyl)-5,6-dimethylbenzimidazole + H+ + Nicotinate in the cytosol. Nicotinate-nucleotide dimethylbenzimidazole phosphoribosyltransferase (EC 2.4.2.21), encoded by WEW_RS15975 or WP_016158477.1.
- H+ + Nicotinate + 5-Phospho-alpha-D-ribose 1-diphosphate -> Nicotinate D-ribonucleotide + Diphosphate in the cytosol. NAPRTase (EC 2.4.2.11), encoded by WP_010349583.1 or WEW_RS20875.
- H2O + Nicotinate D-ribonucleotide -> Nicotinate D-ribonucleoside + phosphate in the cytosol. Nicotinate D-Ribonucleotide Phosphohydrolase (EC 3.1.3.-, 3.1.3.5), encoded by WEW_RS09450.
- H+ + Nicotinate + alpha-D-Ribose 1-phosphate <-> Nicotinate D-ribonucleoside + phosphate in the cytosol. nucleotide phosphatase (EC 2.4.2.1), encoded by WEW_RS06935 or (WP_000224882.1 or WP_000075899.1).
- L-aspartate + O2 -> Hydrogen peroxide + H+ + Iminoaspartate in the cytosol. L-aspartate oxidase (EC 1.4.3.16), encoded by 1169351.3.1611.peg.
- H2O + NAD+ -> AMP + 2 H+ + NMN in the cytosol. NAD diphosphatase (EC 3.6.1.22, 3.6.1.9), encoded by WP_010349502.1.
- ATP + H+ + NMN -> NAD+ + Diphosphate in the cytosol. nicotinamide-nucleotide adenylyltransferase (EC 2.7.7.1, 2.7.7.18), encoded by WEW_RS06960 or WEW_RS10105.
- ADP + H+ + NMN -> ATP + N-Ribosylnicotinamide in the cytosol. NMN phosphatase (EC 3.1.3.2), encoded by WEW_RS06960 or WEW_RS07105.
- phosphate + N-Ribosylnicotinamide <-> H+ + Nicotinamide + alpha-D-Ribose 1-phosphate in the cytosol. Purine-Nucleoside Phosphorylase (EC 2.4.2.-, 2.4.2.1), encoded by WEW_RS06935 or (WP_000075899.1 or WP_000224882.1).
- H2O + Nicotinamide -> Nicotinate + Ammonium in the cytosol. nicotinamidase (EC 3.5.1.19), encoded by WEW_RS19470.
- ATP + NAD+ -> ADP + H+ + NADP+ in the cytosol. NAD Kinase (EC 2.7.1.23), encoded by WEW_RS05195.
- dTTP + NAD+ -> dTDP + H+ + NADP+ in the cytosol. NAD kinase (dTTP) (EC 2.7.1.23), encoded by WEW_RS05195.
- H2O + NADP+ -> NAD+ + phosphate in the cytosol. NADP phosphatase (EC 3.1.3.-, 3.1.3.1, 3.1.3.2), encoded by WP_000138761.1.
- NAD+ + NADPH <-> NADH + NADP+ in the cytosol. NAD(P) transhydrogenase (B-specific) (EC 1.6.1.1), encoded by (WEW_RS12935 or WP_001120822.1) or WEW_RS18620 or (WEW_RS18615 or WP_000014064.1).